Path2Models BMID000000140600: One carbon pool by folate
Organism: Hydrogenobaculum sp. (strain Y04AAS1)
21 reactions and 17 genes.
The model assigns no subsystems; reactions are grouped by the KEGG pathway of their KEGG reaction, so a group may be only a fragment of its pathway. Arrows are two-way because the pipeline did not curate directions.

1. 5,10-methylenetetrahydrofolate,NADPH:dUMP C-methyltransferase, EC 2.1.1.148
   H(+) + (6R)-5,10-methylenetetrahydrofolate + dUMP + NADPH ⇌ dTMP + NADP(+) + (6S)-5,6,7,8-tetrahydrofolate  (intracellular)
   Genes: HY04AAS1_0508 or MetaCyc_GH30_526_MONOMER

2. 5,10-Methylenetetrahydrofolate:dUMP C-methyltransferase, EC 2.1.1.45
   (6R)-5,10-methylenetetrahydrofolate + dUMP ⇌ dTMP + dihydrofolate(2-)  (intracellular)

3. 5,6,7,8-tetrahydrofolate:NADP+ oxidoreductase, EC 1.5.1.3
   H(+) + dihydrofolate(2-) + NADPH ⇌ NADP(+) + (6S)-5,6,7,8-tetrahydrofolate  (intracellular)
   Genes: MetaCyc_GH30_1336_MONOMER

4. 5-methyltetrahydrofolate:NADP+ oxidoreductase, EC 1.5.1.20, 1.7.99.5
   H(+) + (6R)-5,10-methylenetetrahydrofolate + NADPH ⇌ 5-methyltetrahydrofolate(2-) + NADP(+)  (intracellular)
   Genes: HY04AAS1_1567

5. 5-methyltetrahydrofolate:NAD+ oxidoreductase, EC 1.5.1.20
   H(+) + NADH(2-) + (6R)-5,10-methylenetetrahydrofolate ⇌ 5-methyltetrahydrofolate(2-) + NAD(+)  (intracellular)
   Genes: HY04AAS1_1567 or MetaCyc_GH30_1620_MONOMER

6. 5-Methyltetrahydrofolate:L-homocysteine S-methyltransferase, EC 2.1.1.13, 2.1.1.14
   L-methionine zwitterion + (6S)-5,6,7,8-tetrahydrofolate ⇌ homocysteine zwitterion + 5-methyltetrahydrofolate(2-)  (intracellular)
   Genes: HY04AAS1_1502

7. 5-methyltetrahydrofolate:ferredoxin oxidoreductase, EC 1.5.7.1
   2 H(+) + 2 reduced ferredoxin + (6R)-5,10-methylenetetrahydrofolate ⇌ 2 oxidized ferredoxin + 5-methyltetrahydrofolate(2-)  (intracellular)
   Genes: HY04AAS1_1567

8. Trimethylsulfonium:tetrahydrofolate N-methyltransferase, EC 2.1.1.19
   H(+) + 5-methyltetrahydrofolate(2-) + dimethyl sulfide ⇌ trimethylsulfonium + (6S)-5,6,7,8-tetrahydrofolate  (intracellular)

9. 10-Formyltetrahydrofolate:5'-phosphoribosylglycinamide formyltransferase, EC 2.1.2.2
   H(+) + N(2)-formyl-N(1)-(5-phospho-D-ribosyl)glycinamide(2-) + (6S)-5,6,7,8-tetrahydrofolate ⇌ 10-formyltetrahydrofolate(2-) + N(1)-(5-phospho-D-ribosyl)glycinamide(1-)  (intracellular)
   Genes: HY04AAS1_0097 or HY04AAS1_1259 or HY04AAS1_0090 or MetaCyc_GH30_1299_MONOMER

10. 10-Formyltetrahydrofolate:5'-phosphoribosyl-5-amino-4-imidazolecarboxamide formyltransferase, EC 2.1.2.3
   10-formyltetrahydrofolate(2-) + 5-amino-1-(5-phospho-D-ribosyl)imidazole-4-carboxamide(2-) ⇌ 5-formamido-1-(5-phospho-D-ribosyl)imidazole-4-carboxamide(2-) + (6S)-5,6,7,8-tetrahydrofolate  (intracellular)
   Genes: HY04AAS1_0090 or HY04AAS1_0097 or HY04AAS1_1259 or MetaCyc_GH30_95_MONOMER

11. 5,10-Methylenetetrahydrofolate:glycine hydroxymethyltransferase, EC 2.1.2.1
   (6R)-5,10-methylenetetrahydrofolate + H2O + glycine ⇌ L-serine + (6S)-5,6,7,8-tetrahydrofolate  (intracellular)
   Genes: HY04AAS1_0499 or MetaCyc_GH30_516_MONOMER

12. R04326, EC 2.1.2.2
   H2O + N(1)-(5-phospho-D-ribosyl)glycinamide(1-) + (6R)-5,10-methenyltetrahydrofolate ⇌ 2 H(+) + N(2)-formyl-N(1)-(5-phospho-D-ribosyl)glycinamide(2-) + (6S)-5,6,7,8-tetrahydrofolate  (intracellular)
   Genes: HY04AAS1_0097 or HY04AAS1_1259

13. 10-Formyltetrahydrofolate:L-methionyl-tRNA N-formyltransferase, EC 2.1.2.9
   (6S)-5,6,7,8-tetrahydrofolate + N-formylmethionyl-tRNA(fMet) ⇌ 10-formyltetrahydrofolate(2-) + Met-tRNA(Met)  (intracellular)
   Genes: HY04AAS1_1505

14. 5,10-Methenyltetrahydrofolate 5-hydrolase (decyclizing), EC 3.5.4.9, 6.3.4.3
   H2O + (6R)-5,10-methenyltetrahydrofolate ⇌ H(+) + 10-formyltetrahydrofolate(2-)  (intracellular)
   Genes: HY04AAS1_0893 or MetaCyc_GH30_927_MONOMER

15. Formate:tetrahydrofolate ligase (ADP-forming), EC 3.5.4.9, 6.3.4.3
   ATP + formate + (6S)-5,6,7,8-tetrahydrofolate ⇌ 10-formyltetrahydrofolate(2-) + ADP + phosphate  (intracellular)
   Genes: HY04AAS1_0090 or HY04AAS1_0097 or HY04AAS1_1259 or MetaCyc_GH30_927_MONOMER

16. 10-Formyltetrahydrofolate amidohydrolase, EC 3.5.1.10
   H2O + 10-formyltetrahydrofolate(2-) ⇌ H(+) + formate + (6S)-5,6,7,8-tetrahydrofolate  (intracellular)
   Genes: MetaCyc_GH30_1299_MONOMER

17. 5,10-Methylenetetrahydrofolate:D-alanine 2-hydroxymethyltransferase, EC 2.1.2.7
   D-alanine zwitterion + (6R)-5,10-methylenetetrahydrofolate + H2O ⇌ 2-methylserine zwitterion + (6S)-5,6,7,8-tetrahydrofolate  (intracellular)
   Genes: HY04AAS1_0499

18. S-aminomethyldihydrolipoylprotein:(6S)-tetrahydrofolate aminomethyltransferase (ammonia-forming), EC 2.1.2.10
   NH4(+) + dihydrolipoylprotein + (6R)-5,10-methylenetetrahydrofolate ⇌ (6S)-5,6,7,8-tetrahydrofolate + S(8)-aminomethyldihydrolipoylprotein  (intracellular)
   Genes: HY04AAS1_0499

19. 5,10-methylenetetrahydrofolate:NAD+ oxidoreductase, EC 1.5.1.15, 1.5.1.5
   (6R)-5,10-methylenetetrahydrofolate + NAD(+) ⇌ NADH(2-) + (6R)-5,10-methenyltetrahydrofolate  (intracellular)
   Genes: HY04AAS1_0893 or MetaCyc_GH30_927_MONOMER

20. 5,10-methylenetetrahydrofolate:NADP+ oxidoreductase, EC 1.5.1.5
   (6R)-5,10-methylenetetrahydrofolate + NADP(+) ⇌ (6R)-5,10-methenyltetrahydrofolate + NADPH  (intracellular)
   Genes: HY04AAS1_0893 or MetaCyc_GH30_927_MONOMER

21. 5-Formyltetrahydrofolate cyclo-ligase (ADP-forming), EC 6.3.3.2
   H(+) + ATP + 5-Formyltetrahydrofolate ⇌ H(+) + (6R)-5,10-methenyltetrahydrofolate + ADP + phosphate  (intracellular)
   Genes: HY04AAS1_0874

Genes: HY04AAS1_0097, HY04AAS1_1259, HY04AAS1_0090, MetaCyc_GH30_1299_MONOMER, MetaCyc_GH30_95_MONOMER, HY04AAS1_0508, MetaCyc_GH30_526_MONOMER, HY04AAS1_0499, MetaCyc_GH30_516_MONOMER, HY04AAS1_1567, MetaCyc_GH30_1620_MONOMER, HY04AAS1_0893, MetaCyc_GH30_927_MONOMER, HY04AAS1_0874, HY04AAS1_1505, HY04AAS1_1502, MetaCyc_GH30_1336_MONOMER